JX_bin_8_pep (JianfengLiu1/Biohydrogen_GEMs_iMeta): Anaplerotic Reactions
Organism: an organism or community that the file does not name
4 reactions and 2 genes.
The model file names no subsystems; reactions are grouped by the subsystem or pathway that their identifiers have in BiGG, VMH, KEGG or MetaCyc, so a group may be only a fragment of its pathway.

reaction | equation | compartment | EC | gene rule | PMID
ME1: Malic enzyme (NAD) | L-Malate + NAD+ → CO2 + NADH + Pyruvate | cytosol | 1.1.1.38, 1.1.1.39 | JX_bin_8_GM001142 | -
ME2: Malic enzyme (NADP) | L-Malate + NADP+ → CO2 + NADPH + Pyruvate | cytosol | 1.1.1.40 | JX_bin_8_GM001142 | -
PPA: Inorganic diphosphatase | H2O + Diphosphate → H+ + 2 Phosphate | cytosol | 3.6.1.1 | JX_bin_8_GM000554 | -
ICL: Isocitrate lyase | Isocitrate → Glyoxylate + Succinate | cytosol | 4.1.3.1 | - | -

Genes: JX_bin_8_GM001142, JX_bin_8_GM000554